One subsystem of CHCC6086 (Chrats-Melkonian/mi_cheese), a genome-scale metabolic model of an organism or community that the file does not name: 12 reactions and 9 genes.
The model file names no subsystems; reactions are grouped by the subsystem or pathway that their identifiers have in BiGG, VMH, KEGG or MetaCyc, so a group may be only a fragment of its pathway.

1. Fumarate reductase
   Fumarate + Menaquinol 8 => Menaquinone 8 + Succinate  (cytosol)
   Genes: CHCC6086_ID_2_79

2. Succinyl-CoA synthetase (ADP-forming), EC 6.2.1.5
   ATP + CoA + Succinate <=> ADP + Phosphate + Succinyl-CoA  (cytosol)

3. Fumarate reductase, EC 1.3.99.1
   2-Demethylmenaquinol 8 + Fumarate => 2-Demethylmenaquinone 8 + Succinate  (cytosol)
   Genes: CHCC6086_ID_2_79

4. Malate dehydrogenase, EC 1.1.1.37
   L-Malate + NAD+ <=> H+ + NADH + Oxaloacetate  (cytosol)
   Genes: CHCC6086_ID_15_165

5. Citrate synthase, EC 2.3.3.3
   Acetyl-CoA + H2O + Oxaloacetate => Citrate + CoA + H+  (cytosol)
   Genes: CHCC6086_ID_6_116 or CHCC6086_ID_6_117

6. Aconitase, EC 4.2.1.3
   Citrate <=> Isocitrate  (cytosol)
   Genes: CHCC6086_ID_6_115

7. Aconitase (half-reaction B, Isocitrate hydro-lyase), EC 4.2.1.3
   Cis-Aconitate + H2O <=> Isocitrate  (cytosol)
   Genes: CHCC6086_ID_6_115

8. Isocitrate dehydrogenase (NADP), EC 1.1.1.42
   Isocitrate + NADP+ <=> 2-Oxoglutarate + CO2 + NADPH  (cytosol)
   Genes: CHCC6086_ID_6_114

9. 2-Oxogluterate dehydrogenase, EC 2.3.1.61
   2-Oxoglutarate + CoA + NAD+ => CO2 + NADH + Succinyl-CoA  (cytosol)
   Genes: CHCC6086_ID_24_3 or CHCC6086_ID_2_277

10. 2 oxoglutarate decarboxylase, EC 4.1.1.71
   2-Oxoglutarate + H+ => CO2 + Succinic semialdehyde  (cytosol)
   Genes: CHCC6086_ID_6_31

11. Aconitase (half-reaction A, Citrate hydro-lyase), EC 4.2.1.3
   Citrate <=> Cis-Aconitate + H2O  (cytosol)
   Genes: CHCC6086_ID_6_115

12. Succinate dehydrogenase, EC 1.3.5.1
   FADH2 + Fumarate => FAD + Succinate  (cytosol)
   Genes: CHCC6086_ID_2_79

Subsystem: Citric Acid Cycle